1262825.0 (lanl/friendlyNets): Citrate cycle (TCA cycle)
Organism: Clostridium sp. CAG:590
6 reactions and 6 genes.
The model file names no subsystems; reactions are grouped by the subsystem or pathway that their identifiers have in BiGG, VMH, KEGG or MetaCyc, so a group may be only a fragment of its pathway.

reaction | equation | compartment | EC | gene rule | PMID
(S)-malate hydro-lyase (fumarate-forming) | L-Malate <=> H2O + Fumarate | cytosol | 4.2.1.2 | CCX86995.1 or CCX86997.1 | -
Isocitrate:NADP+ oxidoreductase (decarboxylating) | Isocitrate + NADP <=> NADPH + H+ + Oxalosuccinate | cytosol | 1.1.1.42 | CCX88699.1 | -
oxalosuccinate carboxy-lyase (2-oxoglutarate-forming) | Oxalosuccinate + H+ => 2-Oxoglutarate + CO2 | cytosol | 1.1.1.42, 4.1.1.- | CCX88699.1 | -
isocitrate hydro-lyase (cis-aconitate-forming) | Isocitrate <=> cis-Aconitate + H2O | cytosol | 4.2.1.3 | CCX88606.1 | -
citrate hydro-lyase (cis-aconitate-forming) | Citrate <=> H2O + cis-Aconitate | cytosol | 4.2.1.3, 4.2.1.4 | CCX88606.1 | -
acetyl-CoA:oxaloacetate C-acetyltransferase (thioester-hydrolysing) | H2O + Acetyl-CoA + Oxaloacetate => CoA + H+ + Citrate | cytosol | 2.3.3.1, 2.3.3.16, 2.3.3.3 | CCX88700.1 or CCX89164.1 | -

Genes: CCX88699.1, CCX86995.1, CCX86997.1, CCX88606.1, CCX88700.1, CCX89164.1